Gut microbiome atlas model msp_0687: Vitamin B6 metabolism
Organism: Prevotella sp. UBA630 (metagenomic species pangenome msp_0687)
10 reactions.
The model file names no subsystems; reactions are grouped by the subsystem or pathway that their identifiers have in BiGG, VMH, KEGG or MetaCyc, so a group may be only a fragment of its pathway.

1. ATP:pyridoxal 5'-phosphotransferase (rxn00124), EC 2.7.1.35
   ATP + Pyridoxal -> ADP + Pyridoxal phosphate  (cytosol)

2. ATP:pyridoxal 5'-phosphotransferase (rxn01396), EC 2.7.1.35
   ATP + Pyridoxol -> ADP + Pyridoxine phosphate  (cytosol)

3. ATP:pyridoxal 5'-phosphotransferase (rxn01807), EC 2.7.1.35
   ATP + PM -> ADP + Pyridoxamine phosphate  (cytosol)

4. 4-Pyridoxolactone lactonohydrolase (rxn02145), EC 3.1.1.27
   H2O + 4-Pyridoxolactone -> H+ + 4-Pyridoxate  (cytosol)

5. 4-phospho-D-erythronate:NAD+ 2-oxidoreductase (rxn02939), EC 1.1.1.290
   NAD + 4-Phosphoerythronate <-> NADH + H+ + 2-Oxo-3-hydroxy-4-phosphobutanoate  (cytosol)

6. O-Phospho-4-hydroxy-L-threonine:2-oxoglutarate aminotransferase (rxn03445), EC 2.6.1.52
   2-Oxoglutarate + 4-(Phosphonooxy)-threonine <-> L-Glutamate + 2-Oxo-3-hydroxy-4-phosphobutanoate  (cytosol)

7. O-Phospho-4-hydroxy-L-threonine phospho-lyase (adding water) (rxn03446), EC 4.2.3.1
   H2O + 4-(Phosphonooxy)-threonine -> Phosphate + H+ + 4-Hydroxy-L-threonine  (cytosol)

8. NAD-dependent threonine 4-phosphate dehydrogenase (rxn03951), EC 1.1.1.262
   NAD + 4-(Phosphonooxy)-threonine <-> NADH + H+ + 2-Amino-3-oxo-4-phosphonooxybutyrate  (cytosol)

9. rxn05116
   H+ + 2-Amino-3-oxo-4-phosphonooxybutyrate -> CO2 + 3-Amino-2-oxopropyl phosphate  (cytosol)

10. pyridoxine 5'-phosphate synthase (rxn04070), EC 2.6.99.2
   1-deoxy-D-xylulose5-phosphate + 3-Amino-2-oxopropyl phosphate -> 2 H2O + Phosphate + 2 H+ + Pyridoxine phosphate  (cytosol)